One subsystem of Path2Models BMID000000141692, a genome-scale metabolic model of Staphylococcus epidermidis (strain ATCC 12228): 3 reactions and 3 genes.
The model assigns no subsystems; reactions are grouped by the KEGG pathway of their KEGG reaction, so a group may be only a fragment of its pathway. Arrows are two-way because the pipeline did not curate directions.

- H2O + NADP(+) + benzene-1,2,4-triol <-> H(+) + hydroquinone + dioxygen + NADPH in the intracellular. R06851 (EC 1.14.13.-), encoded by SE0323.
- H2O + 4-nitrophenyl phosphate <-> H(+) + 4-nitrophenolate + phosphate in the intracellular. 4-Nitrophenyl phosphate phosphohydrolase (EC 3.1.3.1, 3.1.3.2, 3.1.3.41), encoded by SE2197.
- H2O + Benzoyl phosphate <-> 2 H(+) + benzoate + phosphate in the intracellular. Benzoyl phosphate phosphohydrolase (EC 3.6.1.7), encoded by SE1087.

Subsystem: Aminobenzoate degradation